Biosynthesis of secondary metabolites - Chimaeribacter arupi (part 2 of 3)
KEGG pathway caru01110
Organism: Chimaeribacter arupi (Prokaryotes > Bacteria > Enterobacteria > Chimaeribacter)
Projected from a reference pathway through KEGG orthologs, so not all of it need apply to this organism.

Phenylalanine biosynthesis, chorismate => phenylpyruvate => phenylalanine (module M00024, complete in this genome):
Step 1: Chorismate <=> Prephenate (R01715, EC 5.4.99.5). Catalysed by chorismate mutase / prephenate dehydratase: pheA (P0E69_16055); chorismate mutase / prephenate dehydrogenase: tyrA (P0E69_16060).
Step 2: Prephenate <=> Phenylpyruvate. Prephenate <=> Phenylpyruvate + H2O + CO2 (R01373, EC 4.2.1.51). Catalysed by chorismate mutase / prephenate dehydratase: pheA.
Step 3: Phenylpyruvate <=> L-Phenylalanine. L-Phenylalanine + 2-Oxoglutarate <=> Phenylpyruvate + L-Glutamate (R00694, EC 2.6.1.1, 2.6.1.57, 2.6.1.9). Catalysed by aspartate aminotransferase: P0E69_12925; histidinol-phosphate aminotransferase: hisC; aromatic-amino-acid transaminase: P0E69_18180.

Cysteine biosynthesis, serine => cysteine (module M00021, complete in this genome):
Step 1: L-Serine <=> O-Acetyl-L-serine. L-Serine + Acetyl-CoA <=> O-Acetyl-L-serine + CoA (R00586, EC 2.3.1.30). Catalysed by serine O-acetyltransferase: cysE (P0E69_19430).
Step 2: O-Acetyl-L-serine + Hydrogen sulfide <=> L-Cysteine. O-Acetyl-L-serine + Hydrogen sulfide <=> L-Cysteine + Acetate (R00897, EC 2.5.1.47). Catalysed by cysteine synthase: cysK (P0E69_05505).

C10-C20 isoprenoid biosynthesis, bacteria (module M00364, complete in this genome):
Step 1: Dimethylallyl diphosphate + Isopentenyl diphosphate <=> Geranyl diphosphate. Dimethylallyl diphosphate + Isopentenyl diphosphate <=> Diphosphate + Geranyl diphosphate (R01658, EC 2.5.1.1). Catalysed by farnesyl diphosphate synthase: P0E69_14705, ispA (P0E69_15160).
Step 2: Geranyl diphosphate + Isopentenyl diphosphate <=> trans,trans-Farnesyl diphosphate. Geranyl diphosphate + Isopentenyl diphosphate <=> Diphosphate + trans,trans-Farnesyl diphosphate (R02003, EC 2.5.1.10). Catalysed by farnesyl diphosphate synthase: P0E69_14705, ispA.
Step 3: trans,trans-Farnesyl diphosphate + Isopentenyl diphosphate <=> Geranylgeranyl diphosphate. Reaction R02061. No gene is listed for this step.

Heme biosynthesis, plants and bacteria, glutamate => heme (module M00121, partly present):
Step 1: L-Glutamate <=> L-Glutamyl-tRNA(Glu). tRNA(Glu) + L-Glutamate + ATP <=> L-Glutamyl-tRNA(Glu) + Diphosphate + AMP (R05578, EC 6.1.1.17). Catalysed by glutamyl-tRNA synthetase: gltX (P0E69_05560).
Step 2: L-Glutamyl-tRNA(Glu) <=> (S)-4-Amino-5-oxopentanoate. Reaction R04109. No gene is listed for this step.
Step 3: (S)-4-Amino-5-oxopentanoate <=> 5-Aminolevulinate. 5-Aminolevulinate <=> (S)-4-Amino-5-oxopentanoate (R02272, EC 5.4.3.8). Catalysed by glutamate-1-semialdehyde 2,1-aminomutase: hemL (P0E69_16350).
Step 4: 5-Aminolevulinate <=> Porphobilinogen. 2 5-Aminolevulinate <=> Porphobilinogen + 2 H2O (R00036, EC 4.2.1.24). Catalysed by porphobilinogen synthase: hemB (P0E69_18625).
Step 5: Porphobilinogen <=> Hydroxymethylbilane. 4 Porphobilinogen + H2O <=> Hydroxymethylbilane + 4 Ammonia (R00084, EC 2.5.1.61). Catalysed by hydroxymethylbilane synthase: hemC (P0E69_18960).
Step 6: Hydroxymethylbilane <=> Uroporphyrinogen III. Hydroxymethylbilane <=> Uroporphyrinogen III + H2O (R03165, EC 4.2.1.75). Catalysed by uroporphyrinogen-III synthase: hemD (P0E69_18965).
Step 7: Uroporphyrinogen III <=> Coproporphyrinogen III. Uroporphyrinogen III <=> Coproporphyrinogen III + 4 CO2 (R03197, EC 4.1.1.37). Catalysed by uroporphyrinogen decarboxylase: hemE (P0E69_18430).
Step 8: Coproporphyrinogen III <=> Protoporphyrinogen IX. Coproporphyrinogen III + Oxygen <=> Protoporphyrinogen IX + 2 CO2 + 2 H2O (R03220, EC 1.3.3.3). Catalysed by coproporphyrinogen III oxidase: hemF (P0E69_05405). Alternatively: Coproporphyrinogen III + 2 S-Adenosyl-L-methionine <=> Protoporphyrinogen IX + 2 CO2 + 2 L-Methionine + 2 5'-Deoxyadenosine (R06895, EC 1.3.98.3). Catalysed by oxygen-independent coproporphyrinogen III oxidase: hemN (P0E69_19705).
Step 9: Protoporphyrinogen IX <=> Protoporphyrin. Protoporphyrinogen IX + 3 Quinone <=> Protoporphyrin + 3 Hydroquinone (R09489, EC 1.3.5.3). Catalysed by menaquinone-dependent protoporphyrinogen oxidase: hemG (P0E69_18575).
Step 10: Protoporphyrin <=> Heme. Protoporphyrin + Fe2+ <=> Heme + 2 H+ (R00310, EC 4.98.1.1). Catalysed by protoporphyrin/coproporphyrin ferrochelatase: hemH (P0E69_14885).

Lysine biosynthesis, DAP aminotransferase pathway, aspartate => lysine (module M00527, partly present):
Step 1: L-Aspartate <=> 4-Phospho-L-aspartate. Reaction R00480 (lysC, thrA, P0E69_19300), as in step 1 of module M00018.
Step 2: 4-Phospho-L-aspartate <=> L-Aspartate 4-semialdehyde. Reaction R02291 (asd), as in step 2 of module M00018.
Step 3: L-Aspartate 4-semialdehyde <=> (2S,4S)-4-Hydroxy-2,3,4,5-tetrahydrodipicolinate. L-Aspartate 4-semialdehyde + Pyruvate <=> (2S,4S)-4-Hydroxy-2,3,4,5-tetrahydrodipicolinate + H2O (R10147, EC 4.3.3.7). Catalysed by 4-hydroxy-tetrahydrodipicolinate synthase: dapA (P0E69_05280), dapA (P0E69_11395), P0E69_21800.
Step 4: (2S,4S)-4-Hydroxy-2,3,4,5-tetrahydrodipicolinate <=> 2,3,4,5-Tetrahydrodipicolinate. 2,3,4,5-Tetrahydrodipicolinate + NAD+ + H2O <=> (2S,4S)-4-Hydroxy-2,3,4,5-tetrahydrodipicolinate + NADH + H+ (R04198, EC 1.17.1.8). Catalysed by 4-hydroxy-tetrahydrodipicolinate reductase: dapB (P0E69_16915). Alternatively: 2,3,4,5-Tetrahydrodipicolinate + NADP+ + H2O <=> (2S,4S)-4-Hydroxy-2,3,4,5-tetrahydrodipicolinate + NADPH + H+ (R04199, EC 1.17.1.8). Catalysed by 4-hydroxy-tetrahydrodipicolinate reductase: dapB.
Step 5: 2,3,4,5-Tetrahydrodipicolinate <=> LL-2,6-Diaminoheptanedioate. Reaction R07613. No gene is listed for this step.
Step 6: LL-2,6-Diaminoheptanedioate <=> meso-2,6-Diaminoheptanedioate (R02735, EC 5.1.1.7). Catalysed by diaminopimelate epimerase: dapF (P0E69_18945).
Step 7: meso-2,6-Diaminoheptanedioate <=> L-Lysine. meso-2,6-Diaminoheptanedioate <=> L-Lysine + CO2 (R00451, EC 4.1.1.20). Catalysed by diaminopimelate decarboxylase: lysA (P0E69_04000).

Siroheme biosynthesis, glutamyl-tRNA => siroheme (module M00846, partly present):
Step 1: L-Glutamyl-tRNA(Glu) <=> (S)-4-Amino-5-oxopentanoate. Reaction R04109. No gene is listed for this step.
Step 2: (S)-4-Amino-5-oxopentanoate <=> 5-Aminolevulinate. Reaction R02272 (hemL), as in step 3 of module M00121.
Step 3: 5-Aminolevulinate <=> Porphobilinogen. Reaction R00036 (hemB), as in step 4 of module M00121.
Step 4: Porphobilinogen <=> Hydroxymethylbilane. Reaction R00084 (hemC), as in step 5 of module M00121.
Step 5: Hydroxymethylbilane <=> Uroporphyrinogen III. Reaction R03165 (hemD), as in step 6 of module M00121.
Step 6: Uroporphyrinogen III <=> Precorrin 2. 2 S-Adenosyl-L-methionine + Uroporphyrinogen III <=> 2 S-Adenosyl-L-homocysteine + Precorrin 2 (R03194, EC 2.1.1.107). Catalysed by uroporphyrin-III C-methyltransferase / precorrin-2 dehydrogenase / sirohydrochlorin ferrochelatase: cysG (P0E69_03585), cysG (P0E69_16245); uroporphyrin-III C-methyltransferase: cobA (P0E69_08455); uroporphyrin-III C-methyltransferase: hemX (P0E69_18970).
Step 7: Precorrin 2 <=> Sirohydrochlorin. Precorrin 2 + NAD+ <=> Sirohydrochlorin + NADH + H+ (R03947, EC 1.3.1.76). Catalysed by uroporphyrin-III C-methyltransferase / precorrin-2 dehydrogenase / sirohydrochlorin ferrochelatase: cysG.
Step 8: Sirohydrochlorin <=> Siroheme. Siroheme + 2 H+ <=> Fe2+ + Sirohydrochlorin (R02864, EC 4.99.1.4). Catalysed by uroporphyrin-III C-methyltransferase / precorrin-2 dehydrogenase / sirohydrochlorin ferrochelatase: cysG.

Ornithine-ammonia cycle (module M00978, partly present):
Step 1: Ammonia <=> L-Glutamine. ATP + L-Glutamate + Ammonia <=> ADP + Orthophosphate + L-Glutamine (R00253, EC 6.3.1.2). Catalysed by glutamine synthetase: glnA (P0E69_19685).
Step 2: L-Glutamine <=> Carbamoyl phosphate. 2 ATP + L-Glutamine + HCO3- + H2O <=> 2 ADP + Orthophosphate + L-Glutamate + Carbamoyl phosphate (R00575, EC 6.3.5.5). Catalysed by carbamoyl-phosphate synthase large subunit: carB (P0E69_16905); carbamoyl-phosphate synthase small subunit: carA (P0E69_16910).
Step 3: Carbamoyl phosphate <=> L-Citrulline. Carbamoyl phosphate + L-Ornithine <=> Orthophosphate + L-Citrulline (R01398, EC 2.1.3.3). Catalysed by ornithine carbamoyltransferase: argF (P0E69_16890), argF (P0E69_17495).
Step 4: L-Citrulline <=> N-(L-Arginino)succinate. ATP + L-Citrulline + L-Aspartate <=> AMP + Diphosphate + N-(L-Arginino)succinate (R01954, EC 6.3.4.5). Catalysed by argininosuccinate synthase: P0E69_19270.
Step 5: N-(L-Arginino)succinate <=> L-Arginine. N-(L-Arginino)succinate <=> Fumarate + L-Arginine (R01086, EC 4.3.2.1). Catalysed by argininosuccinate lyase: argH (P0E69_19265).
Step 6: L-Arginine <=> CO2 + Ammonia. Reaction R13308. No gene is listed for this step.

Zeaxanthin biosynthesis, lycopene => beta-carotene => zeaxanthin (module M01045, partly present):
Step 1: Lycopene <=> gamma-Carotene. Reaction R05341. No gene is listed for this step.
Step 2: gamma-Carotene <=> beta-Carotene. Reaction R03824. No gene is listed for this step.
Step 3: beta-Carotene <=> beta-Cryptoxanthin. beta-Carotene + 2 Reduced ferredoxin + H+ + Oxygen <=> beta-Cryptoxanthin + 2 Oxidized ferredoxin + H2O (R07558, EC 1.14.15.24). Catalysed by beta-carotene 3-hydroxylase: P0E69_14735.
Step 4: beta-Cryptoxanthin <=> Zeaxanthin. beta-Cryptoxanthin + 2 Reduced ferredoxin + H+ + Oxygen <=> Zeaxanthin + 2 Oxidized ferredoxin + H2O (R07559, EC 1.14.15.24). Catalysed by beta-carotene 3-hydroxylase: P0E69_14735.

Further reactions:
* 3-Oxo-OPC8-CoA <=> OPC6-CoA. OPC6-CoA + Acetyl-CoA <=> CoA + 3-Oxo-OPC8-CoA (R07891, EC 2.3.1.16). Catalysed by acetyl-CoA acyltransferase: fadI (P0E69_05770), fadA (P0E69_18600).
* 3-Oxo-OPC6-CoA <=> OPC4-CoA. OPC4-CoA + Acetyl-CoA <=> CoA + 3-Oxo-OPC6-CoA (R07895, EC 2.3.1.16). Catalysed by acetyl-CoA acyltransferase: fadI, fadA.
* 3-Oxo-OPC4-CoA <=> (+)-7-Isojasmonic acid CoA. (+)-7-Isojasmonic acid CoA + Acetyl-CoA <=> CoA + 3-Oxo-OPC4-CoA (R07899, EC 2.3.1.16). Catalysed by acetyl-CoA acyltransferase: fadI, fadA.
* Acetyl-CoA <=> Acetoacetyl-CoA. 2 Acetyl-CoA <=> CoA + Acetoacetyl-CoA (R00238, EC 2.3.1.16). Catalysed by acetyl-CoA acyltransferase: fadI, fadA.
* trans-Anhydromevalonate 5-phosphate <=> Isopentenyl phosphate. trans-Anhydromevalonate 5-phosphate <=> Isopentenyl phosphate + CO2 (R12895, EC 4.1.1.126). Catalysed by flavin prenyltransferase: P0E69_05920.
* 2-Phosphoglycolate <=> Glycolate. 2-Phosphoglycolate + H2O <=> Glycolate + Orthophosphate (R01334, EC 3.1.3.18). Catalysed by phosphoglycolate phosphatase: P0E69_01185.
* Hydrogen peroxide <=> Oxygen. 2 Hydrogen peroxide <=> Oxygen + 2 H2O (R00009, EC 1.11.1.6). Catalysed by catalase: P0E69_15480.
* Glycine <=> L-Serine. 5,10-Methylenetetrahydrofolate + Glycine + H2O <=> Tetrahydrofolate + L-Serine (R00945, EC 2.1.2.1). Catalysed by glycine hydroxymethyltransferase: P0E69_04925.
* Hydroxypyruvate <=> D-Glycerate. D-Glycerate + NAD+ <=> Hydroxypyruvate + NADH + H+ (R01388, EC 1.1.1.81). Catalysed by glyoxylate/hydroxypyruvate/2-ketogluconate reductase: ghrB (P0E69_00065); glyoxylate/hydroxypyruvate reductase: ghrA (P0E69_09035), P0E69_09085.
* Hydroxypyruvate <=> D-Glycerate. D-Glycerate + NADP+ <=> Hydroxypyruvate + NADPH + H+ (R01392, EC 1.1.1.79, 1.1.1.81). Catalysed by glyoxylate/hydroxypyruvate/2-ketogluconate reductase: ghrB; glyoxylate/hydroxypyruvate reductase: ghrA, P0E69_09085.
* Glycine <=> Ammonia. Glycine + Tetrahydrofolate + NAD+ <=> 5,10-Methylenetetrahydrofolate + Ammonia + CO2 + NADH + H+ (R01221, EC 1.4.1.27). Catalysed by glycine cleavage system P protein (glycine dehydrogenase): gcvP (P0E69_03800); dihydrolipoyl dehydrogenase: lpdA (P0E69_16490), P0E69_19255; glycine cleavage system T protein (aminomethyltransferase): gcvT (P0E69_03790); glycine cleavage system H protein: gcvH (P0E69_03795).
* 3,4-Dihydroxy-L-phenylalanine <=> 4,5-seco-Dopa. 3,4-Dihydroxy-L-phenylalanine + Oxygen <=> 4,5-seco-Dopa (R08836, EC 1.13.11.-). Catalysed by 4,5-DOPA dioxygenase extradiol: ygiD (P0E69_03285).
* D-Fructose 6-phosphate <=> D-Mannose 6-phosphate. D-Mannose 6-phosphate <=> D-Fructose 6-phosphate (R00772, EC 5.3.1.8). Catalysed by mannose-6-phosphate isomerase: P0E69_03950, manA (P0E69_10585).
* D-Mannose 6-phosphate <=> D-Mannose 1-phosphate (R01818, EC 5.4.2.8). Catalysed by phosphomannomutase: cpsG (P0E69_07675), P0E69_18840.
* D-Mannose 1-phosphate <=> GDP-mannose. GTP + D-Mannose 1-phosphate <=> Diphosphate + GDP-mannose (R00885, EC 2.7.7.13). Catalysed by mannose-1-phosphate guanylyltransferase: cpsB (P0E69_07670).
* Anthraniloyl-CoA <=> 2-Methylquinolin-4-ol. Anthraniloyl-CoA + 2 Malonyl-CoA <=> 2-Methylquinolin-4-ol + 3 CO2 + 3 CoA (R12049, EC 2.3.1.-). Catalysed by acyl carrier protein: acpP (P0E69_12325), P0E69_20440.
* Indoleglycerol phosphate <=> Indole. Indoleglycerol phosphate <=> Indole + D-Glyceraldehyde 3-phosphate (R02340, EC 4.2.1.20). Catalysed by tryptophan synthase alpha chain: trpA (P0E69_11125); tryptophan synthase beta chain: trpB (P0E69_11120).
* L-Methionine <=> S-Adenosyl-L-methionine. Orthophosphate + Diphosphate + S-Adenosyl-L-methionine <=> ATP + L-Methionine + H2O (R00177, EC 2.5.1.6). Catalysed by S-adenosylmethionine synthetase: metK (P0E69_03685).
* Chorismate <=> Anthranilate. Chorismate + Ammonia <=> Anthranilate + Pyruvate + H2O (R00985, EC 4.1.3.27). Catalysed by anthranilate synthase component I: P0E69_11105.
* Chorismate <=> Anthranilate. Chorismate + L-Glutamine <=> Anthranilate + Pyruvate + L-Glutamate (R00986, EC 4.1.3.27). Catalysed by anthranilate synthase component I: P0E69_11105.
* Indoleglycerol phosphate <=> L-Tryptophan. L-Serine + Indoleglycerol phosphate <=> L-Tryptophan + D-Glyceraldehyde 3-phosphate + H2O (R02722, EC 4.2.1.20). Catalysed by tryptophan synthase alpha chain: trpA; tryptophan synthase beta chain: trpB.
* alpha-Carotene <=> Zeinoxanthin. alpha-Carotene + 2 Reduced ferredoxin + H+ + Oxygen <=> Zeinoxanthin + 2 Oxidized ferredoxin + H2O (R07530, EC 1.14.15.24). Catalysed by beta-carotene 3-hydroxylase: P0E69_14735.
* Canthaxanthin <=> Phoenicoxanthin. Canthaxanthin + 2 Reduced ferredoxin + H+ + Oxygen <=> Phoenicoxanthin + 2 Oxidized ferredoxin + H2O (R07568, EC 1.14.15.24). Catalysed by beta-carotene 3-hydroxylase: P0E69_14735.
* Phoenicoxanthin <=> Astaxanthin. Phoenicoxanthin + 2 Reduced ferredoxin + H+ + Oxygen <=> Astaxanthin + 2 Oxidized ferredoxin + H2O (R07572, EC 1.14.15.24). Catalysed by beta-carotene 3-hydroxylase: P0E69_14735.
* Prephenate <=> L-Arogenate. Oxaloacetate + L-Arogenate <=> L-Aspartate + Prephenate (R01731, EC 2.6.1.57). Catalysed by aromatic-amino-acid transaminase: P0E69_18180.
* L-Arogenate <=> L-Phenylalanine. L-Arogenate <=> L-Phenylalanine + H2O + CO2 (R00691, EC 4.2.1.51). Catalysed by chorismate mutase / prephenate dehydratase: pheA.
* 3-Dehydroshikimate <=> 3,4-Dihydroxybenzoate. 3-Dehydroshikimate <=> 3,4-Dihydroxybenzoate + H2O (R01627, EC 4.2.1.118). Catalysed by 3-dehydroshikimate dehydratase: P0E69_19965.
* L-Lysine <=> Cadaverine. L-Lysine <=> Cadaverine + CO2 (R00462, EC 4.1.1.18). Catalysed by lysine decarboxylase: P0E69_04365; lysine decarboxylase: P0E69_09250.
* Cadaverine => N-Hydroxycadaverine. Cadaverine + FADH2 + Oxygen <=> N-Hydroxycadaverine + FAD + H2O (R13598, EC 1.14.13.-). Catalysed by putrescine/cadaverine/1,3-diaminopropane N-hydroxylase: P0E69_09245.
* L-Glutamate + L-Cysteine => gamma-L-Glutamyl-L-cysteine. ATP + L-Glutamate + L-Cysteine <=> ADP + Orthophosphate + gamma-L-Glutamyl-L-cysteine (R00894, EC 6.3.2.2). Catalysed by glutamate---cysteine ligase: gshA (P0E69_16115).
* trans,trans-Farnesyl diphosphate <=> di-trans,poly-cis-Undecaprenyl diphosphate. trans,trans-Farnesyl diphosphate + 8 Isopentenyl diphosphate <=> di-trans,poly-cis-Undecaprenyl diphosphate + 8 Diphosphate (R06447, EC 2.5.1.31). Catalysed by undecaprenyl diphosphate synthase: ispU (P0E69_04295).
* trans,trans-Farnesyl diphosphate <=> all-trans-Octaprenyl diphosphate. trans,trans-Farnesyl diphosphate + 5 Isopentenyl diphosphate <=> all-trans-Octaprenyl diphosphate + 5 Diphosphate (R09248, EC 2.5.1.90). Catalysed by octaprenyl-diphosphate synthase: ispB (P0E69_02570).
* Acyl-carrier protein + Malonyl-CoA <=> Malonyl-[acyl-carrier protein]. Malonyl-CoA + Acyl-carrier protein <=> CoA + Malonyl-[acyl-carrier protein] (R01626, EC 2.3.1.39). Catalysed by [acyl-carrier-protein] S-malonyltransferase: fabD (P0E69_12335).
* Acetyl-CoA <=> Malonyl-CoA. ATP + Acetyl-CoA + HCO3- <=> ADP + Orthophosphate + Malonyl-CoA (R00742, EC 6.4.1.2). Catalysed by acetyl-CoA carboxylase, biotin carboxylase subunit: accC (P0E69_17965); acetyl-CoA carboxylase carboxyl transferase subunit alpha: accA (P0E69_04350); acetyl-CoA carboxylase carboxyl transferase subunit beta: accD (P0E69_05895); acetyl-CoA carboxylase biotin carboxyl carrier protein: accB (P0E69_17960).
* Acetaldehyde <=> Acetate. Acetaldehyde + NAD+ + H2O <=> Acetate + NADH + H+ (R00710, EC 1.2.1.3). Catalysed by aldehyde dehydrogenase (NAD+): P0E69_07480.
* Acetate <=> Acetyl-CoA. ATP + Acetate + CoA <=> AMP + Diphosphate + Acetyl-CoA (R00235, EC 6.2.1.1). Catalysed by acetyl-CoA synthetase: acs (P0E69_01650).
* Propanoyl-CoA + Acetyl-CoA <=> 2-Methylacetoacetyl-CoA. Propanoyl-CoA + Acetyl-CoA <=> CoA + 2-Methylacetoacetyl-CoA (R00927, EC 2.3.1.16). Catalysed by acetyl-CoA acyltransferase: fadI, fadA.
* cis-beta-D-Glucosyl-2-hydroxycinnamate <=> cis-2-Hydroxycinnamate. cis-beta-D-Glucosyl-2-hydroxycinnamate + H2O <=> cis-2-Hydroxycinnamate + D-Glucose (R04998, EC 3.2.1.21). Catalysed by beta-glucosidase: bglX (P0E69_02865), P0E69_20665.
* Acetaldehyde <=> Acetate. Acetaldehyde + NADP+ + H2O <=> Acetate + NADPH + H+ (R00711, EC 1.2.1.-). Catalysed by aldehyde dehydrogenase: P0E69_00255.
* Malonyl-CoA <=> Dodecanoyl-[acyl-carrier protein]. Malonyl-CoA + Acetyl-CoA <=> Dodecanoyl-[acyl-carrier protein] (R11671). Catalysed by 3-oxoacyl-[acyl-carrier protein] reductase: fabG (P0E69_12330), P0E69_15455, P0E69_20435, P0E69_22045; enoyl-[acyl-carrier protein] reductase I: fabI (P0E69_11355); [acyl-carrier-protein] S-malonyltransferase: fabD.
* L-Aspartate <=> Oxaloacetate. L-Aspartate + 2-Oxoglutarate <=> Oxaloacetate + L-Glutamate (R00355, EC 2.6.1.1). Catalysed by aspartate aminotransferase: P0E69_12925.
* Oxaloacetate <=> Phosphoenolpyruvate. ATP + Oxaloacetate <=> ADP + Phosphoenolpyruvate + CO2 (R00341, EC 4.1.1.49). Catalysed by phosphoenolpyruvate carboxykinase (ATP): pckA (P0E69_01100).
* Pyruvate <=> Phosphoenolpyruvate. ATP + Pyruvate + H2O <=> AMP + Phosphoenolpyruvate + Orthophosphate (R00199, EC 2.7.9.2). Catalysed by pyruvate, water dikinase: ppsA (P0E69_11615).
* Pyruvate <=> Phosphoenolpyruvate. ATP + Pyruvate <=> ADP + Phosphoenolpyruvate (R00200, EC 2.7.1.40). Catalysed by pyruvate kinase: pyk (P0E69_09255), pykF (P0E69_11545).
* Pyruvate <=> Acetyl-CoA. Pyruvate + CoA + NAD+ <=> Acetyl-CoA + CO2 + NADH + H+ (R00209, EC 1.2.1.104). Catalysed by pyruvate dehydrogenase E1 component: aceE (P0E69_16500); dihydrolipoyl dehydrogenase: lpdA, P0E69_19255; pyruvate dehydrogenase E2 component (dihydrolipoyllysine-residue acetyltransferase): aceF (P0E69_16495).
* 4-Coumarate <=> 4-Hydroxystyrene. 4-Coumarate <=> 4-Hydroxystyrene + CO2 (R02952, EC 4.1.1.102). Catalysed by flavin prenyltransferase: P0E69_05920.
* L-Tyrosine <=> 3-(4-Hydroxyphenyl)pyruvate. L-Tyrosine + 2-Oxoglutarate <=> 3-(4-Hydroxyphenyl)pyruvate + L-Glutamate (R00734, EC 2.6.1.1, 2.6.1.57, 2.6.1.9). Catalysed by aspartate aminotransferase: P0E69_12925; histidinol-phosphate aminotransferase: hisC; aromatic-amino-acid transaminase: P0E69_18180.
* Dimethylallyl diphosphate <=> tRNA containing 6-isopentenyladenosine. Dimethylallyl diphosphate + tRNA adenine <=> Diphosphate + tRNA containing 6-isopentenyladenosine (R01122, EC 2.5.1.75). Catalysed by tRNA dimethylallyltransferase: miaA (P0E69_02370).
* Dimethylallyl diphosphate <=> 1-Hydroxy-2-methyl-2-butenyl 4-diphosphate. Dimethylallyl diphosphate + 2 Oxidized ferredoxin + H2O <=> 1-Hydroxy-2-methyl-2-butenyl 4-diphosphate + 2 Reduced ferredoxin + 2 H+ (R08210, EC 1.17.7.4). Catalysed by 4-hydroxy-3-methylbut-2-en-1-yl diphosphate reductase: ispH.
* Menaquinone <=> Menaquinol. Menaquinone + H+ + NADH <=> Menaquinol + NAD+ (R02964, EC 1.6.5.2). Catalysed by NAD(P)H dehydrogenase (quinone): P0E69_22155; NAD(P)H dehydrogenase (quinone): P0E69_15625.
* Phylloquinol <=> Phylloquinone. Phylloquinone + NADH + H+ <=> Phylloquinol + NAD+ (R03816, EC 1.6.5.2). Catalysed by NAD(P)H dehydrogenase (quinone): P0E69_22155; NAD(P)H dehydrogenase (quinone): P0E69_15625.
* Diacetyl <=> (S)-Acetoin. Diacetyl + NADH + H+ <=> (S)-Acetoin + NAD+ (R09078, EC 1.1.1.304). Catalysed by meso-butanediol dehydrogenase / (S,S)-butanediol dehydrogenase / diacetyl reductase: P0E69_00465.
* L-Valine <=> 3-Methyl-2-oxobutanoic acid. L-Valine + Pyruvate <=> 3-Methyl-2-oxobutanoic acid + L-Alanine (R01215, EC 2.6.1.66). Catalysed by valine--pyruvate aminotransferase: P0E69_00055; alanine-synthesizing transaminase: P0E69_06005.
* 2-Oxoglutarate <=> Succinyl-CoA. 2-Oxoglutarate + CoA + NAD+ <=> Succinyl-CoA + CO2 + NADH + H+ (R08549, EC 1.2.1.105). Catalysed by 2-oxoglutarate dehydrogenase E1 component: sucA (P0E69_14165); dihydrolipoyl dehydrogenase: lpdA, P0E69_19255; 2-oxoglutarate dehydrogenase E2 component (dihydrolipoamide succinyltransferase): odhB (P0E69_14160).
* L-Glutamate <=> 2-Oxoglutarate. 2 L-Glutamate + NADP+ <=> L-Glutamine + 2-Oxoglutarate + NADPH + H+ (R00114, EC 1.4.1.13). Catalysed by glutamate synthase (NADPH) large chain: gltB (P0E69_17670); glutamate synthase (NADPH) small chain: P0E69_17675.
* L-Glutamate <=> L-Glutamyl 5-phosphate. ATP + L-Glutamate <=> ADP + L-Glutamyl 5-phosphate (R00239, EC 2.7.2.11). Catalysed by glutamate 5-kinase: proB (P0E69_15685).
* L-Glutamate <=> N-Acetyl-L-glutamate. Acetyl-CoA + L-Glutamate <=> CoA + N-Acetyl-L-glutamate (R00259, EC 2.3.1.1). Catalysed by amino-acid N-acetyltransferase: argA (P0E69_04150).
* N-Acetyl-L-glutamate <=> N-Acetyl-L-glutamate 5-phosphate. ATP + N-Acetyl-L-glutamate <=> ADP + N-Acetyl-L-glutamate 5-phosphate (R02649, EC 2.7.2.8). Catalysed by acetylglutamate kinase: argB (P0E69_19275).
* L-Glutamate + L-Aspartate 4-semialdehyde <=> 2-Oxoglutarate + L-2,4-Diaminobutanoate (R06977, EC 2.6.1.76). Catalysed by diaminobutyrate-2-oxoglutarate transaminase: P0E69_22740.
* Links L-2,4-Diaminobutanoate and 1,3-Diaminopropane. L-2,4-Diaminobutanoate <=> 1,3-Diaminopropane + CO2 (R07650, EC 4.1.1.86). Catalysed by L-2,4-diaminobutyrate decarboxylase: P0E69_22735.
* Uroporphyrinogen I <=> Coproporphyrinogen I. Uroporphyrinogen I <=> Coproporphyrinogen I + 4 CO2 (R04972, EC 4.1.1.37). Catalysed by uroporphyrinogen decarboxylase: hemE.
* Heme <=> Heme O. Heme + H2O + trans,trans-Farnesyl diphosphate <=> Heme O + Diphosphate (R07411, EC 2.5.1.141). Catalysed by heme o synthase: cyoE (P0E69_15125).
* 3-Phospho-D-glycerate <=> 3-Phospho-D-glyceroyl phosphate. ATP + 3-Phospho-D-glycerate <=> ADP + 3-Phospho-D-glyceroyl phosphate (R01512, EC 2.7.2.3). Catalysed by phosphoglycerate kinase: pgk (P0E69_03715).
* 3-Phospho-D-glycerate <=> 3-Phosphonooxypyruvate. 3-Phospho-D-glycerate + NAD+ <=> 3-Phosphonooxypyruvate + NADH + H+ (R01513, EC 1.1.1.95). Catalysed by D-3-phosphoglycerate dehydrogenase / 2-oxoglutarate reductase: serA (P0E69_03750).
* L-Serine <=> Pyruvate. L-Serine <=> Pyruvate + Ammonia (R00220, EC 4.3.1.17, 4.3.1.19). Catalysed by L-serine dehydratase: sdaA (P0E69_12010); threonine dehydratase: ilvA (P0E69_19110).
* L-Serine <=> O-Phospho-L-serine. O-Phospho-L-serine + H2O <=> L-Serine + Orthophosphate (R00582, EC 3.1.3.3). Catalysed by phosphoserine phosphatase: serB (P0E69_17180).
* O-Phospho-L-serine <=> 3-Phosphonooxypyruvate. O-Phospho-L-serine + 2-Oxoglutarate <=> 3-Phosphonooxypyruvate + L-Glutamate (R04173, EC 2.6.1.52). Catalysed by phosphoserine aminotransferase: serC (P0E69_13035).
* L-Cystathionine <=> L-Homocysteine. L-Cystathionine + H2O <=> L-Homocysteine + Ammonia + Pyruvate (R01286, EC 4.4.1.13). Catalysed by cysteine-S-conjugate beta-lyase: metC (P0E69_03435); cysteine-S-conjugate beta-lyase: P0E69_09140, P0E69_10605.
* L-Homocysteine <=> L-Methionine. 5-Methyltetrahydrofolate + L-Homocysteine <=> Tetrahydrofolate + L-Methionine (R00946, EC 2.1.1.13). Catalysed by 5-methyltetrahydrofolate--homocysteine methyltransferase: metH (P0E69_18340).
* 2-(2'-Methylthio)ethylmalic acid <=> 3-(2'-Methylthio)ethylmalic acid (R08620, EC 4.2.1.170). Catalysed by 3-isopropylmalate/(R)-2-methylmalate dehydratase large subunit: leuC.
* 2-Oxo-5-methylthiopentanoic acid <=> Homomethionine. 2-Oxo-5-methylthiopentanoic acid + L-Amino acid <=> Homomethionine + 2-Oxo acid (R08622, EC 2.6.1.-). Catalysed by branched-chain amino acid aminotransferase: P0E69_19120.
* L-Homocysteine <=> L-Methionine. 5-Methyltetrahydropteroyltri-L-glutamate + L-Homocysteine <=> Tetrahydropteroyltri-L-glutamate + L-Methionine (R04405, EC 2.1.1.14). Catalysed by 5-methyltetrahydropteroyltriglutamate--homocysteine methyltransferase: P0E69_08705, metE (P0E69_18690).
* L-Homocysteine <=> L-Methionine. S-Methyl-L-methionine + L-Homocysteine <=> 2 L-Methionine (R11063, EC 2.1.1.10). Catalysed by homocysteine S-methyltransferase: mmuM (P0E69_15470).
* D-Glycerate <=> 2-Phospho-D-glycerate. D-Glycerate + ATP <=> 2-Phospho-D-glycerate + ADP (R08572, EC 2.7.1.165). Catalysed by glycerate 2-kinase: P0E69_03830; glycerate 2-kinase: P0E69_20240.
* 2-Phospho-D-glycerate <=> Phosphoenolpyruvate. 2-Phospho-D-glycerate <=> Phosphoenolpyruvate + H2O (R00658, EC 4.2.1.11). Catalysed by enolase 1/2/3: eno (P0E69_16280).
* 2-Phospho-D-glycerate <=> 3-Phospho-D-glycerate (R01518, EC 5.4.2.11, 5.4.2.12). Catalysed by 2,3-bisphosphoglycerate-dependent phosphoglycerate mutase: gpmA (P0E69_14040); 2,3-bisphosphoglycerate-independent phosphoglycerate mutase: gpmM (P0E69_19455); 2,3-bisphosphoglycerate-dependent phosphoglycerate mutase: gpmB (P0E69_17130).
* Ammonia <=> Carbamoyl phosphate. ATP + Ammonia + HCO3- <=> ADP + Carbamoyl phosphate + H2O (R00150, EC 2.7.2.2). Catalysed by carbamate kinase: arcC (P0E69_16895).
* Ammonia <=> L-Glutamine. L-Glutamine + H2O <=> L-Glutamate + Ammonia (R00256, EC 3.5.1.2, 6.3.5.5). Catalysed by glutaminase: glsB (P0E69_03605); carbamoyl-phosphate synthase large subunit: carB; carbamoyl-phosphate synthase small subunit: carA.
* L-Proline <=> (S)-1-Pyrroline-5-carboxylate. L-Proline + NAD+ <=> (S)-1-Pyrroline-5-carboxylate + NADH + H+ (R01248, EC 1.5.1.2). Catalysed by pyrroline-5-carboxylate reductase: proC (P0E69_03635).
* L-Proline <=> (S)-1-Pyrroline-5-carboxylate. L-Proline + NADP+ <=> (S)-1-Pyrroline-5-carboxylate + NADPH + H+ (R01251, EC 1.5.1.2). Catalysed by pyrroline-5-carboxylate reductase: proC.
* ATP + Glycerol <=> ADP + sn-Glycerol 3-phosphate (R00847, EC 2.7.1.30). Catalysed by glycerol kinase: glpK (P0E69_19365).
* Links Glycerol and Glycerone. Glycerol + NAD+ <=> Glycerone + NADH + H+ (R01034, EC 1.1.1.6). Catalysed by glycerol dehydrogenase: P0E69_07260.
* ATP + Glycerone <=> ADP + Glycerone phosphate (R01011, EC 2.7.1.29). Catalysed by glycerone kinase: P0E69_17310.
* Links D-Glyceraldehyde and D-Glycerate. D-Glyceraldehyde + NAD+ + H2O <=> D-Glycerate + NADH + H+ (R01752, EC 1.2.1.3). Catalysed by aldehyde dehydrogenase (NAD+): P0E69_07480.
* Phosphatidate <=> CDP-diacylglycerol. CDP-diacylglycerol + H2O <=> CMP + Phosphatidate (R01797, EC 3.6.1.26). Catalysed by CDP-diacylglycerol pyrophosphatase: P0E69_00565.
* CDP-diacylglycerol <=> Phosphatidylserine. CDP-diacylglycerol + L-Serine <=> CMP + Phosphatidylserine (R01800, EC 2.7.8.8). Catalysed by CDP-diacylglycerol---serine O-phosphatidyltransferase: pssA (P0E69_15995).
* Phosphatidylserine <=> Phosphatidylethanolamine. Phosphatidylserine <=> Phosphatidylethanolamine + CO2 (R02055, EC 4.1.1.65). Catalysed by phosphatidylserine decarboxylase: asd (P0E69_02315).
* Phosphatidate <=> CDP-diacylglycerol. CTP + Phosphatidate <=> Diphosphate + CDP-diacylglycerol (R01799, EC 2.7.7.41). Catalysed by phosphatidate cytidylyltransferase: cdsA (P0E69_04300).
* Phosphatidate <=> 1-Acyl-sn-glycerol 3-phosphate. Phosphatidate + CoA <=> 1-Acyl-sn-glycerol 3-phosphate + Acyl-CoA (R02241, EC 2.3.1.51). Catalysed by 1-acyl-sn-glycerol-3-phosphate acyltransferase: P0E69_03390.
* 1,2-Diacyl-sn-glycerol <=> Phosphatidate. ATP + 1,2-Diacyl-sn-glycerol <=> ADP + Phosphatidate (R02240, EC 2.7.1.107). Catalysed by diacylglycerol kinase (ATP): P0E69_18245.
* Phosphatidylcholine <=> (9Z,12Z,15Z)-Octadecatrienoic acid. Phosphatidylcholine + H2O <=> 1-Acyl-sn-glycero-3-phosphocholine + (9Z,12Z,15Z)-Octadecatrienoic acid (R07859, EC 3.1.1.4). Catalysed by phospholipase A1/A2: pldA (P0E69_18900).
